One subsystem of KBase model GCF_000724485.1, a genome-scale metabolic model of Bacillus methanolicus MGA3: 8 reactions and 6 genes.
The model file names no subsystems; reactions are grouped by the subsystem or pathway that their identifiers have in BiGG, VMH, KEGG or MetaCyc, so a group may be only a fragment of its pathway.

reaction | equation | compartment | EC | gene rule | PMID
5-methyltetrahydrofolate:NADP+ oxidoreductase | NADP + 5-Methyltetrahydrofolate <=> NADPH + H+ + 5-10-Methylenetetrahydrofolate | cytosol | 1.5.1.20 | BMMGA3_RS08305 and BMMGA3_RS14815 | -
5,10-methylenetetrahydrofolate:NADP+ oxidoreductase | NADP + 5-10-Methylenetetrahydrofolate <=> NADPH + 5-10-Methenyltetrahydrofolate | cytosol | 1.5.1.5 | BMMGA3_RS10970 | -
5,10-Methenyltetrahydrofolate 5-hydrolase(decyclizing) | H2O + 5-10-Methenyltetrahydrofolate <=> H+ + 10-Formyltetrahydrofolate | cytosol | 3.5.4.9 | BMMGA3_RS09885 or BMMGA3_RS10970 | -
Formate:tetrahydrofolate ligase (ADP-forming) | ATP + Formate + Tetrahydrofolate <=> ADP + Phosphate + 10-Formyltetrahydrofolate | cytosol | 6.3.4.3 | BMMGA3_RS09885 | -
5-methyltetrahydrofolate:NAD+ oxidoreductase | NAD + 5-Methyltetrahydrofolate <=> NADH + H+ + 5-10-Methylenetetrahydrofolate | cytosol | 1.5.1.20 | BMMGA3_RS08305 and BMMGA3_RS14815 | -
5-Formyltetrahydrofolate cyclo-ligase (ADP-forming) | ATP + 5-Formyltetrahydrofolate => ADP + Phosphate + 5-10-Methenyltetrahydrofolate | cytosol | 6.3.3.2 | BMMGA3_RS11250 | -
5,6,7,8-Tetrahydrofolate:NADP+ oxidoreductase | NADP + Tetrahydrofolate <=> NADPH + H+ + Dihydrofolate | cytosol | 1.5.1.3 | BMMGA3_RS09820 | -
Dihydrofolate:NADP+ oxidoreductase | NADP + Dihydrofolate <=> NADPH + H+ + Folate | cytosol | 1.5.1.3 | BMMGA3_RS09820 | -

Subsystem: One carbon pool by folate